Pathway: Metabolic pathways - Pseudomonas wayambapalatensis (part 7 of 8)
KEGG pathway pwy01100
Organism: Pseudomonas wayambapalatensis (Prokaryotes > Bacteria > other Gammaproteobacteria > Pseudomonas)
Projected from a reference pathway through KEGG orthologs, so not all of it need apply to this organism.

Further reactions
* D-Fructose <=> D-Fructose 1-phosphate. Protein N(pi)-phospho-L-histidine + D-Fructose <=> Protein histidine + D-Fructose 1-phosphate (R03232, EC 2.7.1.202). Catalysed by fructose PTS system EIIBC or EIIC component: HU734_004860.
* alpha-D-Glucose <=> beta-D-Glucose (R01602, EC 5.1.3.3). Catalysed by aldose 1-epimerase: HU734_012195, HU734_019385.
* beta-D-Glucose <=> beta-D-Glucose 6-phosphate. ATP + beta-D-Glucose <=> ADP + beta-D-Glucose 6-phosphate (R01600, EC 2.7.1.2). Catalysed by glucokinase: HU734_020720.
* CTP <=> CMP. CTP + H2O <=> CMP + Diphosphate (R00515, EC 3.6.1.9, 3.6.1.-). Catalysed by nucleoside triphosphate diphosphatase: mazG; nucleoside triphosphate pyrophosphatase: HU734_021060.
* CMP <=> Cytosine. CMP + H2O <=> Cytosine + D-Ribose 5-phosphate (R00510, EC 3.2.2.10). Catalysed by pyrimidine/purine-5'-nucleotide nucleosidase: ppnN.
* CMP <=> Cytidine. CMP + H2O <=> Cytidine + Orthophosphate (R00511, EC 3.1.3.5). Catalysed by 5'-nucleotidase: HU734_010975; 5'/3'-nucleotidase: surE.
* Uracil <=> Cytosine. Cytosine + H2O <=> Uracil + Ammonia (R00974, EC 3.5.4.1). Catalysed by cytosine/creatinine deaminase: codA (HU734_010990).
* Cytidine <=> Cytosine. Cytidine + Orthophosphate <=> Cytosine + alpha-D-Ribose 1-phosphate (R02296, EC 2.4.2.2). Catalysed by purine/pyrimidine-nucleoside phosphorylase: HU734_008930.
* CDP <=> CMP. ATP + CMP <=> ADP + CDP (R00512, EC 2.7.4.25). Catalysed by CMP/dCMP kinase: cmk (HU734_007665).
* dCTP <=> dUTP. dCTP + H2O <=> dUTP + Ammonia (R02325, EC 3.5.4.13). Catalysed by dCTP deaminase: dcd (HU734_019700).
* dUDP <=> dUMP. ATP + dUMP <=> ADP + dUDP (R02098, EC 2.7.4.9). Catalysed by dTMP kinase: tmk.
* D-Serine <=> Pyruvate. D-Serine <=> Pyruvate + Ammonia (R00221, EC 4.3.1.18). Catalysed by D-serine dehydratase: HU734_023440.
* L-Serine <=> Dehydroalanine. L-Serine <=> Dehydroalanine + H2O (R00590, EC 4.3.1.17). Catalysed by L-serine dehydratase: HU734_013025, HU734_020815; L-serine/L-threonine ammonia-lyase: HU734_012290.
* L-Serine <=> 5,10-Methylenetetrahydromethanopterin. L-Serine + 5,6,7,8-Tetrahydromethanopterin <=> 5,10-Methylenetetrahydromethanopterin + Glycine + H2O (R09099, EC 2.1.2.1). Catalysed by glycine hydroxymethyltransferase: HU734_004705.
* D-Glycerate <=> 2-Hydroxy-3-oxopropanoate. D-Glycerate + NAD+ <=> 2-Hydroxy-3-oxopropanoate + NADH + H+ (R01745, EC 1.1.1.60). Catalysed by 2-hydroxy-3-oxopropionate reductase: HU734_017685.
* D-Glycerate <=> 2-Hydroxy-3-oxopropanoate. D-Glycerate + NADP+ <=> 2-Hydroxy-3-oxopropanoate + NADPH + H+ (R01747, EC 1.1.1.60). Catalysed by 2-hydroxy-3-oxopropionate reductase: HU734_017685.
* Chitobiose <=> N-Acetyl-D-glucosamine. Chitobiose + H2O <=> 2 N-Acetyl-D-glucosamine (R00022, EC 3.2.1.52). Catalysed by beta-N-acetylhexosaminidase: nagZ (HU734_009050).
* Uroporphyrinogen I <=> Coproporphyrinogen I. Uroporphyrinogen I <=> Coproporphyrinogen I + 4 CO2 (R04972, EC 4.1.1.37). Catalysed by uroporphyrinogen decarboxylase: hemE.
* Protoporphyrin <=> Magnesium protoporphyrin. ATP + Protoporphyrin + Magnesium cation + H2O <=> ADP + Orthophosphate + Magnesium protoporphyrin + 2 H+ (R03877, EC 6.6.1.1). Catalysed by magnesium chelatase subunit I: HU734_015695.
* Heme <=> Heme O. Heme + H2O + trans,trans-Farnesyl diphosphate <=> Heme O + Diphosphate (R07411, EC 2.5.1.141). Catalysed by heme o synthase: cyoE (HU734_000545), cyoE (HU734_004985).
* Heme O <=> Heme A. Heme O + H2O + 2 Acceptor <=> Heme A + 2 Reduced acceptor (R07412, EC 1.17.99.9). Catalysed by heme a synthase: HU734_000550.
* Hydroxyproline <=> L-1-Pyrroline-3-hydroxy-5-carboxylate. Hydroxyproline + NAD+ <=> L-1-Pyrroline-3-hydroxy-5-carboxylate + NADH + H+ (R03291, EC 1.5.1.2). Catalysed by pyrroline-5-carboxylate reductase: HU734_002140.
* Hydroxyproline <=> L-1-Pyrroline-3-hydroxy-5-carboxylate. Hydroxyproline + NADP+ <=> L-1-Pyrroline-3-hydroxy-5-carboxylate + NADPH + H+ (R03293, EC 1.5.1.2). Catalysed by pyrroline-5-carboxylate reductase: HU734_002140.
* alpha-D-Ribose 1-phosphate <=> D-Ribose 5-phosphate (R01057, EC 5.4.2.2). Catalysed by phosphoglucomutase: pgm; phosphomannomutase / phosphoglucomutase: HU734_000315.
* UMP <=> UTP. UTP + H2O <=> UMP + Diphosphate (R00662, EC 3.6.1.9, 3.6.1.-). Catalysed by nucleoside triphosphate diphosphatase: mazG; nucleoside triphosphate pyrophosphatase: HU734_021060; UTP pyrophosphatase: HU734_003195.
* UMP <=> Uridine. UMP + H2O <=> Uridine + Orthophosphate (R00963, EC 3.1.3.5). Catalysed by 5'-nucleotidase: HU734_010975; 5'/3'-nucleotidase: surE.
* UMP <=> Uracil. UMP + Diphosphate <=> Uracil + 5-Phospho-alpha-D-ribose 1-diphosphate (R00966, EC 2.4.2.9). Catalysed by uracil phosphoribosyltransferase: upp (HU734_021720); pyrimidine operon attenuation protein / uracil phosphoribosyltransferase: pyrR (HU734_002955).
* UMP <=> Uracil. UMP + H2O <=> Uracil + D-Ribose 5-phosphate (R12955, EC 3.2.2.10). Catalysed by pyrimidine/purine-5'-nucleotide nucleosidase: ppnN.
* Thiamin diphosphate <=> Thiamin monophosphate. Thiamin diphosphate + H2O <=> Thiamin monophosphate + Orthophosphate (R00615, EC 3.6.1.-). Catalysed by ribosome biogenesis GTPase / thiamine phosphate phosphatase: rsgA.
* Thiamin diphosphate <=> Thiamin triphosphate. Thiamin diphosphate + ADP <=> Thiamin triphosphate + AMP (R11319, EC 2.7.4.3). Catalysed by adenylate kinase: adk.
* Inositol 1-phosphate <=> myo-Inositol. Inositol 1-phosphate + H2O <=> myo-Inositol + Orthophosphate (R01185, EC 3.1.3.25). Catalysed by myo-inositol-1(or 4)-monophosphatase: HU734_005140.
* Triacylated phosphatidyl-myo-inositol dimannoside <=> Triacylated phosphatidyl-myo-inositol trimannoside. GDP-D-mannose + Triacylated phosphatidyl-myo-inositol dimannoside <=> GDP + Triacylated phosphatidyl-myo-inositol trimannoside (R11994, EC 2.4.1.-). Catalysed by alpha-1,6-mannosyltransferase: HU734_006070.
* Menaquinone <=> Menaquinol. Menaquinone + H+ + NADH <=> Menaquinol + NAD+ (R02964, EC 1.6.5.2). Catalysed by NAD(P)H dehydrogenase (quinone): HU734_015230; NAD(P)H dehydrogenase (quinone): wrbA (HU734_019240).
* 4-Hydroxybenzoate <=> 3,4-Dihydroxybenzoate. 4-Hydroxybenzoate + Oxygen + NADPH + H+ <=> 3,4-Dihydroxybenzoate + NADP+ + H2O (R01298, EC 1.14.13.2). Catalysed by p-hydroxybenzoate 3-monooxygenase: pobA (HU734_015720).
* 2-Polyprenyl-6-methoxyphenol <=> 2-Polyprenyl-6-methoxy-1,4-benzoquinone. 2-Polyprenyl-6-methoxyphenol + Oxygen <=> 2-Polyprenyl-6-methoxy-1,4-benzoquinone + H2O (R08773, EC 1.14.13.-). Catalysed by 2-octaprenyl-6-methoxyphenol hydroxylase: ubiH.
* 2-Polyprenyl-6-methoxy-1,4-benzoquinone <=> 2-Polyprenyl-3-methyl-6-methoxy-1,4-benzoquinone. 2-Polyprenyl-6-methoxy-1,4-benzoquinone + S-Adenosyl-L-methionine <=> 2-Polyprenyl-3-methyl-6-methoxy-1,4-benzoquinone + S-Adenosyl-L-homocysteine (R08774). Catalysed by demethylmenaquinone methyltransferase / 2-methoxy-6-polyprenyl-1,4-benzoquinol methylase: ubiE.
* Links Ubiquinol and Ubiquinone. 2 Ubiquinol + Oxygen + 4 H+ <=> 2 Ubiquinone + 2 H2O + 4 H+ (R11325, EC 7.1.1.7). Catalysed by cytochrome bd ubiquinol oxidase subunit I: HU734_004605, HU734_013800; cytochrome bd ubiquinol oxidase subunit II: cydB (HU734_004610), cydB (HU734_013795), cydB (HU734_013830).
* Links Ubiquinol and Ubiquinone. 2 Ubiquinol + Oxygen + 8 H+ <=> 2 Ubiquinone + 2 H2O + 8 H+ (R11335, EC 7.1.1.3). Catalysed by cytochrome o ubiquinol oxidase subunit II: cyoA (HU734_004965); cytochrome o ubiquinol oxidase subunit I: cyoB (HU734_004970).
* Carboxynorspermidine <=> Norspermidine. Carboxynorspermidine <=> Norspermidine + CO2 (R09082, EC 4.1.1.96). Catalysed by carboxynorspermidine decarboxylase: nspC (HU734_014645).
* meso-2,6-Diaminoheptanedioate <=> UDP-N-acetylmuramoyl-L-alanyl-gamma-D-glutamyl-meso-2,6-diaminopimelate. ATP + UDP-N-acetylmuramoyl-L-alanyl-D-glutamate + meso-2,6-Diaminoheptanedioate <=> ADP + Orthophosphate + UDP-N-acetylmuramoyl-L-alanyl-gamma-D-glutamyl-meso-2,6-diaminopimelate (R02788, EC 6.3.2.13). Catalysed by UDP-N-acetylmuramoyl-L-alanyl-D-glutamate--2,6-diaminopimelate ligase: HU734_005705.
* UDP-N-acetylmuramoyl-L-alanyl-gamma-D-glutamyl-meso-2,6-diaminopimelate <=> UDP-N-acetylmuramoyl-L-alanyl-D-glutamyl-6-carboxy-L-lysyl-D-alanyl-D-alanine. ATP + UDP-N-acetylmuramoyl-L-alanyl-gamma-D-glutamyl-meso-2,6-diaminopimelate + D-Alanyl-D-alanine <=> ADP + Orthophosphate + UDP-N-acetylmuramoyl-L-alanyl-D-glutamyl-6-carboxy-L-lysyl-D-alanyl-D-alanine (R04617, EC 6.3.2.10). Catalysed by UDP-N-acetylmuramoyl-tripeptide--D-alanyl-D-alanine ligase: HU734_005710.
* UDP-N-acetylmuramoyl-L-alanyl-D-glutamyl-6-carboxy-L-lysyl-D-alanyl-D-alanine <=> Undecaprenyl-diphospho-N-acetylmuramoyl-L-alanyl-D-glutamyl-meso-2,6-diaminopimeloyl-D-alanyl-D-alanine. UDP-N-acetylmuramoyl-L-alanyl-D-glutamyl-6-carboxy-L-lysyl-D-alanyl-D-alanine + di-trans,poly-cis-Undecaprenyl phosphate <=> UMP + Undecaprenyl-diphospho-N-acetylmuramoyl-L-alanyl-D-glutamyl-meso-2,6-diaminopimeloyl-D-alanyl-D-alanine (R05630, EC 2.7.8.13). Catalysed by phospho-N-acetylmuramoyl-pentapeptide-transferase: mraY (HU734_005715).
* Undecaprenyl-diphospho-N-acetylmuramoyl-L-alanyl-D-glutamyl-meso-2,6-diaminopimeloyl-D-alanyl-D-alanine <=> Undecaprenyl-diphospho-N-acetylmuramoyl-(N-acetylglucosamine)-L-alanyl-D-glutamyl-meso-2,6-diaminopimeloyl-D-alanyl-D-alanine. Undecaprenyl-diphospho-N-acetylmuramoyl-L-alanyl-D-glutamyl-meso-2,6-diaminopimeloyl-D-alanyl-D-alanine + UDP-N-acetyl-alpha-D-glucosamine <=> Undecaprenyl-diphospho-N-acetylmuramoyl-(N-acetylglucosamine)-L-alanyl-D-glutamyl-meso-2,6-diaminopimeloyl-D-alanyl-D-alanine + UDP (R05032, EC 2.4.1.227). Catalysed by UDP-N-acetylglucosamine--N-acetylmuramyl-(pentapeptide) pyrophosphoryl-undecaprenol N-acetylglucosamine transferase: murG (HU734_005730).
* UDP-glucose <=> D-Glucose 1-phosphate. UDP-glucose + H2O <=> UMP + D-Glucose 1-phosphate (R00287, EC 3.6.1.9). Catalysed by nucleoside triphosphate diphosphatase: mazG.
* alpha,alpha'-Trehalose 6-phosphate <=> D-Glucose. H2O + alpha,alpha'-Trehalose 6-phosphate <=> D-Glucose + D-Glucose 6-phosphate (R00837, EC 3.2.1.93). Catalysed by trehalose-6-phosphate hydrolase: treC (HU734_020585).
* Cellobiose <=> D-Glucose. Cellobiose + H2O <=> 2 D-Glucose (R00306, EC 3.2.1.21). Catalysed by beta-glucosidase: bglX.
* Cellodextrin <=> Cellobiose. Cellodextrin + (n-2) H2O <=> (n-2) D-Glucose + Cellobiose (R02887, EC 3.2.1.21). Catalysed by beta-glucosidase: bglX.
* beta-D-Glucoside <=> D-Glucose. beta-D-Glucoside + H2O <=> D-Glucose + ROH (R03527, EC 3.2.1.21). Catalysed by beta-glucosidase: bglX.
* D-Glucarate <=> 5-Dehydro-4-deoxy-D-glucarate. D-Glucarate <=> 5-Dehydro-4-deoxy-D-glucarate + H2O (R02752, EC 4.2.1.40). Catalysed by glucarate dehydratase: gudD (HU734_004290).
* 5-Dehydro-4-deoxy-D-glucarate <=> 2,5-Dioxopentanoate. 5-Dehydro-4-deoxy-D-glucarate <=> 2,5-Dioxopentanoate + H2O + CO2 (R02279, EC 4.2.1.41). Catalysed by 5-dehydro-4-deoxyglucarate dehydratase: kdgD (HU734_012485).
* 5-Dehydro-4-deoxy-D-glucarate <=> 2-Hydroxy-3-oxopropanoate. 5-Dehydro-4-deoxy-D-glucarate <=> Pyruvate + 2-Hydroxy-3-oxopropanoate (R02754, EC 4.1.2.20). Catalysed by 2-dehydro-3-deoxyglucarate aldolase: HU734_012155.
* D-Glucarate <=> 2-Dehydro-3-deoxy-D-glucarate. D-Glucarate <=> 2-Dehydro-3-deoxy-D-glucarate + H2O (R08056, EC 4.2.1.40). Catalysed by glucarate dehydratase: gudD.
* L-Lyxonate <=> 2-Dehydro-3-deoxy-L-arabinonate. L-Lyxonate <=> 2-Dehydro-3-deoxy-L-arabinonate + H2O (R12761, EC 4.2.1.176). Catalysed by L-lyxonate dehydratase: HU734_016075.
* O-Succinyl-L-homoserine <=> L-Homocysteine. O-Succinyl-L-homoserine + Hydrogen sulfide <=> L-Homocysteine + Succinate (R01288, EC 2.5.1.-). Catalysed by O-succinylhomoserine sulfhydrylase: HU734_017990.
* (Indol-3-yl)acetamide <=> Indole-3-acetate. (Indol-3-yl)acetamide + H2O <=> Indole-3-acetate + Ammonia (R03096, EC 3.5.1.4). Catalysed by amidase: HU734_012300, HU734_013575.
* 3-Indoleacetonitrile <=> Indole-3-acetate. 3-Indoleacetonitrile + 2 H2O <=> Indole-3-acetate + Ammonia (R03093, EC 3.5.5.1). Catalysed by nitrilase: HU734_021445.
* 4-Hydroxybenzoyl-CoA <=> 4-Hydroxybenzoate. 4-Hydroxybenzoyl-CoA + H2O <=> 4-Hydroxybenzoate + CoA (R01301, EC 3.1.2.23). Catalysed by 4-hydroxybenzoyl-CoA thioesterase: ybgC (HU734_006865).
* Phenylacetyl-CoA <=> Phenylacetic acid. Phenylacetyl-CoA + H2O <=> Phenylacetic acid + CoA (R09840, EC 3.1.2.-). Catalysed by acyl-CoA thioesterase: paaI (HU734_013995).
* 3,4-Dihydroxyphenylacetaldehyde <=> 3,4-Dihydroxyphenylacetate. 3,4-Dihydroxyphenylacetaldehyde + NAD+ + H2O <=> 3,4-Dihydroxyphenylacetate + NADH + H+ (R03300, EC 1.2.1.39). Catalysed by phenylacetaldehyde dehydrogenase: HU734_013225.
* 3-Hydroxyanthranilate <=> Cinnavalininate. 2 3-Hydroxyanthranilate + 4 Oxygen <=> Cinnavalininate + 2 Superoxide + 2 Hydrogen peroxide + 2 H+ (R02670, EC 1.11.1.21, 1.11.1.6). Catalysed by catalase: katE (HU734_000520), HU734_014920, HU734_023495; catalase-peroxidase: katG.
* Nicotinate D-ribonucleotide <=> Nicotinate. Nicotinate D-ribonucleotide + Diphosphate + ADP + Orthophosphate <=> Nicotinate + 5-Phospho-alpha-D-ribose 1-diphosphate + ATP + H2O + H+ (R01724, EC 6.3.4.21). Catalysed by nicotinate phosphoribosyltransferase: pncB (HU734_003670), pncB (HU734_012785).
* Nicotinate <=> Nicotinamide. Nicotinamide + H2O <=> Nicotinate + Ammonia (R01268, EC 3.5.1.19). Catalysed by nicotinamidase/pyrazinamidase: pncA (HU734_006380), HU734_012790.
* Nicotinate D-ribonucleotide <=> Deamino-NAD+. Deamino-NAD+ + H2O <=> AMP + Nicotinate D-ribonucleotide (R03004, EC 3.6.1.22, 3.6.1.9). Catalysed by NAD+ diphosphatase: nudC (HU734_010040); nucleoside triphosphate diphosphatase: mazG.
* Nicotinate D-ribonucleotide <=> Nicotinate D-ribonucleoside. Nicotinate D-ribonucleotide + H2O <=> Nicotinate D-ribonucleoside + Orthophosphate (R03346, EC 3.1.3.5). Catalysed by 5'-nucleotidase: HU734_010975; 5'/3'-nucleotidase: surE.
* NAD+ <=> NADP+. ATP + NAD+ <=> ADP + NADP+ (R00104, EC 2.7.1.23). Catalysed by NAD+ kinase: HU734_017920.
* NAD+ <=> NADP+. NADPH + NAD+ <=> NADP+ + NADH (R00112, EC 1.6.1.1). Catalysed by NAD(P) transhydrogenase: sthA (HU734_009080).
* NAD+ <=> NADP+. NADPH + NAD+ + H+ <=> NADP+ + NADH + H+ (R13176, EC 7.1.1.1). Catalysed by proton-translocating NAD(P)+ transhydrogenase subunit alpha: HU734_001435, HU734_001440; proton-translocating NAD(P)+ transhydrogenase subunit beta: HU734_001430.
* dGDP <=> dGTP. dGTP + Pyruvate <=> dGDP + Phosphoenolpyruvate (R01858, EC 2.7.1.40). Catalysed by pyruvate kinase: pyk.
* dGDP <=> dGMP. ATP + dGMP <=> ADP + dGDP (R02090, EC 2.7.4.8). Catalysed by guanylate kinase: gmk.
* dCDP <=> dCMP. ATP + dCMP <=> ADP + dCDP (R01665, EC 2.7.4.25). Catalysed by CMP/dCMP kinase: cmk.
* 4-Methyl-2-oxopentanoate <=> L-Leucine. L-Leucine + H2O + NAD+ <=> 4-Methyl-2-oxopentanoate + Ammonia + NADH + H+ (R01088, EC 1.4.1.9). Catalysed by leucine dehydrogenase: HU734_021270.
* Links Enzyme N6-(lipoyl)lysine + 4-Methyl-2-oxopentanoate and [Dihydrolipoyllysine-residue (2-methylpropanoyl)transferase] S-(3-methylbutanoyl)dihydrolipoyllysine. 4-Methyl-2-oxopentanoate + Enzyme N6-(lipoyl)lysine <=> [Dihydrolipoyllysine-residue (2-methylpropanoyl)transferase] S-(3-methylbutanoyl)dihydrolipoyllysine + CO2 (R01702, EC 1.2.4.4). Catalysed by 2-oxoisovalerate dehydrogenase E1 component subunit alpha: HU734_008350; 2-oxoisovalerate dehydrogenase E1 component subunit beta: HU734_008345.
* GDP-mannose <=> GDP-D-mannuronate. GDP-mannose + H2O + 2 NAD+ <=> GDP-D-mannuronate + 2 NADH + 2 H+ (R00880, EC 1.1.1.132). Catalysed by GDP-mannose 6-dehydrogenase: HU734_005480.
* GDP-D-mannuronate <=> (beta-D-Mannuronate)n. GDP-D-mannuronate + (beta-D-Mannuronate)n <=> (beta-D-Mannuronate)n + GDP (R08692, EC 2.4.1.33). Catalysed by mannuronan synthase: HU734_005475; mannuronan synthase: HU734_005470.
* (beta-D-Mannuronate)n <=> (Alginate)n (R08693, EC 5.1.3.37). Catalysed by mannuronan 5-epimerase: algG (HU734_005455).
* (Alginate)n <=> Oligouronide with 4-deoxy-alpha-L-erythro-hex-4-enopyranuronosyl group (R03706, EC 4.2.2.3). Catalysed by poly(beta-D-mannuronate) lyase: HU734_005445.
* L-Alanine <=> D-Alanine (R00401, EC 5.1.1.1). Catalysed by alanine racemase: alr (HU734_000225).
* Formate <=> CO2. Formate + NAD+ <=> H+ + CO2 + NADH (R00519, EC 1.17.1.9). Catalysed by formate dehydrogenase major subunit: fdhF (HU734_009235), fdnG (HU734_023415); formate dehydrogenase iron-sulfur subunit: HU734_009230, fdxH (HU734_023410); formate dehydrogenase subunit delta: HU734_009240; formate dehydrogenase subunit gamma: HU734_009225, HU734_023405.
* Formyl-CoA + Oxalate <=> Oxalyl-CoA + Formate. Formyl-CoA + Oxalate <=> Formate + Oxalyl-CoA (R07290, EC 2.8.3.16). Catalysed by formyl-CoA transferase: HU734_020310.
* L-Citrulline <=> L-Arginine. L-Arginine + H2O <=> L-Citrulline + Ammonia (R00552, EC 3.5.3.6). Catalysed by arginine deiminase: arcA (HU734_020775).
* 4-Guanidinobutanamide <=> 4-Guanidinobutanoate. 4-Guanidinobutanamide + H2O <=> 4-Guanidinobutanoate + Ammonia (R03180, EC 3.5.1.4). Catalysed by amidase: HU734_012300, HU734_013575.
* 4-Guanidinobutanoate <=> 4-Aminobutanoate. 4-Guanidinobutanoate + H2O <=> 4-Aminobutanoate + Urea (R01990, EC 3.5.3.7). Catalysed by guanidinobutyrase: speB (HU734_018530).
* 5-Guanidino-2-oxopentanoate <=> 4-Guanidinobutanal. 5-Guanidino-2-oxopentanoate <=> 4-Guanidinobutanal + CO2 (R03178, EC 4.1.1.75). Catalysed by 5-guanidino-2-oxopentanoate decarboxylase: HU734_015265.
* 4-Guanidinobutanal <=> 4-Guanidinobutanoate. 4-Guanidinobutanal + NAD+ + H2O <=> 4-Guanidinobutanoate + NADH + H+ (R03177, EC 1.2.1.54). Catalysed by 4-guanidinobutyraldehyde dehydrogenase / NAD-dependent aldehyde dehydrogenase: HU734_000270.
* L-Arginine <=> 5-Guanidino-2-oxopentanoate. L-Arginine + Pyruvate <=> 5-Guanidino-2-oxopentanoate + L-Alanine (R08197, EC 2.6.1.84). Catalysed by arginine:pyruvate transaminase: HU734_015260.
* Indole <=> L-Tryptophan. L-Serine + Indole <=> L-Tryptophan + H2O (R00674, EC 4.2.1.20). Catalysed by tryptophan synthase alpha chain: trpA; tryptophan synthase beta chain: trpB.
* 3-Dehydroshikimate <=> Shikimate. Shikimate + PQQ <=> 3-Dehydroshikimate + PQQH2 (R02415, EC 1.1.5.8). Catalysed by quinate dehydrogenase (quinone): HU734_014890.
* 3-Dehydroshikimate <=> Shikimate. Shikimate + NAD+ <=> 3-Dehydroshikimate + NADH + H+ (R06847, EC 1.1.1.24). Catalysed by quinate/shikimate dehydrogenase (NAD+): HU734_014425.
* Pyridoxal phosphate <=> Pyridoxamine phosphate. Pyridoxamine phosphate + H2O + Oxygen <=> Pyridoxal phosphate + Ammonia + Hydrogen peroxide (R00277, EC 1.4.3.5). Catalysed by pyridoxamine 5'-phosphate oxidase: pdxH.
* Pyridoxamine phosphate <=> Pyridoxamine. ATP + Pyridoxamine <=> ADP + Pyridoxamine phosphate (R02493, EC 2.7.1.35). Catalysed by pyridoxine kinase: pdxY.
* D-Glucono-1,5-lactone <=> D-Glucose. D-Glucose + Quinone <=> D-Glucono-1,5-lactone + Hydroquinone (R00305, EC 1.1.5.9). Catalysed by glucose dehydrogenase: HU734_019120.
* D-Glucono-1,5-lactone <=> D-Glucose. D-Glucose + Ubiquinone <=> D-Glucono-1,5-lactone + Ubiquinol (R06620, EC 1.1.5.2). Catalysed by quinoprotein glucose dehydrogenase: HU734_019940.
* D-Gluconic acid <=> 6-Phospho-D-gluconate. ATP + D-Gluconic acid <=> ADP + 6-Phospho-D-gluconate (R01737, EC 2.7.1.12). Catalysed by gluconokinase: HU734_014605.
* O-Phospho-L-serine <=> L-Cysteine. O-Phospho-L-serine + Hydrogen sulfide <=> L-Cysteine + Orthophosphate (R07274, EC 2.5.1.47). Catalysed by cysteine synthase: cysK.
* Tryptamine <=> Indole-3-acetaldehyde. Tryptamine + H2O + Oxygen <=> Indole-3-acetaldehyde + Ammonia + Hydrogen peroxide (R02173, EC 1.4.3.4). Catalysed by monoamine oxidase: HU734_003025.
* 3-Hydroxy-9,10-secoandrosta-1,3,5(10)-triene-9,17-dione <=> 3,4-Dihydroxy-9,10-secoandrosta-1,3,5(10)-triene-9,17-dione. 3-Hydroxy-9,10-secoandrosta-1,3,5(10)-triene-9,17-dione + Reduced FMN + Oxygen <=> 3,4-Dihydroxy-9,10-secoandrosta-1,3,5(10)-triene-9,17-dione + FMN + H2O (R09819, EC 1.14.14.12). Catalysed by 3-hydroxy-9,10-secoandrosta-1,3,5(10)-triene-9,17-dione monooxygenase reductase component: HU734_011105.
* Thymine <=> Thymidine. Thymidine + Orthophosphate <=> Thymine + 2-Deoxy-D-ribose 1-phosphate (R01570, EC 2.4.2.2). Catalysed by purine/pyrimidine-nucleoside phosphorylase: HU734_008930.
* dTTP <=> dTMP. dTTP + H2O <=> dTMP + Diphosphate (R11323, EC 3.6.1.9, 3.6.1.-). Catalysed by nucleoside triphosphate diphosphatase: mazG; nucleoside triphosphate pyrophosphatase: HU734_021060.
* dTMP <=> Thymine. dTMP + H2O <=> Thymine + 2-Deoxy-D-ribose 1-phosphate (R12956, EC 3.2.2.10). Catalysed by pyrimidine/purine-5'-nucleotide nucleosidase: ppnN.
* Thymidine <=> dTMP. dTMP + H2O <=> Thymidine + Orthophosphate (R01569, EC 3.1.3.5). Catalysed by 5'-nucleotidase: HU734_010975; 5'/3'-nucleotidase: surE.
* 3-Hydroxypimeloyl-CoA <=> 3-Oxopimeloyl-CoA. 3-Hydroxypimeloyl-CoA + NAD+ <=> 3-Oxopimeloyl-CoA + NADH + H+ (R05305, EC 1.1.1.35). Catalysed by 3-hydroxyacyl-CoA dehydrogenase / enoyl-CoA hydratase / 3-hydroxybutyryl-CoA epimerase / enoyl-CoA isomerase: fadB.
* 3-Oxopimeloyl-CoA <=> Glutaryl-CoA. 3-Oxopimeloyl-CoA + CoA <=> Glutaryl-CoA + Acetyl-CoA (R05586, EC 2.3.1.16). Catalysed by acetyl-CoA acyltransferase: fadA.
* (S)-Allantoin <=> (R)(-)-Allantoin (R03925, EC 5.1.99.3). Catalysed by allantoin racemase: HU734_008795.
* (S)-Ureidoglycine <=> (S)-Ureidoglycolate. (S)-Ureidoglycine + H2O <=> (S)-Ureidoglycolate + Ammonia (R05554, EC 3.5.3.26). Catalysed by (S)-ureidoglycine aminohydrolase: HU734_014265.
* (S)-Ureidoglycolate <=> Urea. (S)-Ureidoglycolate <=> Glyoxylate + Urea (R00776, EC 4.3.2.3). Catalysed by ureidoglycolate lyase: HU734_017635.
* Urea <=> HCO3-. Urea + 2 H2O <=> HCO3- + 2 Ammonia (R13420, EC 3.5.1.5). Catalysed by urease subunit alpha: ureC (HU734_014720); urease subunit beta: HU734_014725; urease subunit gamma: HU734_014730.
* HCO3- <=> CO2. HCO3- + H+ <=> CO2 + H2O (R10092, EC 4.2.1.1). Catalysed by carbonic anhydrase: HU734_000615, HU734_009945.
* alpha-Maltose 1-phosphate <=> Amylose. alpha-Maltose 1-phosphate + Amylose(n) <=> Orthophosphate + Amylose(n+2) (R09994, EC 2.4.99.16). Catalysed by starch synthase (maltosyl-transferring): HU734_016665.
* Starch <=> Dextrin. Starch <=> Dextrin + Maltose (R02112, EC 3.2.1.1). Catalysed by maltose alpha-D-glucosyltransferase / alpha-amylase: treS (HU734_016660).
* Maltodextrin <=> Maltose. Maltodextrin + H2O <=> Maltose (R11262, EC 3.2.1.1). Catalysed by maltose alpha-D-glucosyltransferase / alpha-amylase: treS.
* Maltose <=> alpha,alpha-Trehalose (R01557, EC 5.4.99.16). Catalysed by maltose alpha-D-glucosyltransferase / alpha-amylase: treS.
* Maltose <=> D-Glucose. Amylose + n D-Glucose <=> n Maltose (R05196, EC 2.4.1.25). Catalysed by 4-alpha-glucanotransferase: malQ.
* S-Adenosyl-L-homocysteine <=> S-Inosyl-L-homocysteine. S-Adenosyl-L-homocysteine + H2O <=> S-Inosyl-L-homocysteine + Ammonia (R00193, EC 3.5.4.28). Catalysed by 5-methylthioadenosine/S-adenosylhomocysteine deaminase: HU734_007635.
* Tetrahydrobiopterin <=> 4a-Hydroxytetrahydrobiopterin. L-Phenylalanine + Tetrahydrobiopterin + Oxygen <=> L-Tyrosine + 4a-Hydroxytetrahydrobiopterin (R07211, EC 1.14.16.1). Catalysed by phenylalanine-4-hydroxylase: phhA.
* 4a-Hydroxytetrahydrobiopterin <=> Dihydrobiopterin. 4a-Hydroxytetrahydrobiopterin <=> Dihydrobiopterin + H2O (R04734, EC 4.2.1.96). Catalysed by 4a-hydroxytetrahydrobiopterin dehydratase: HU734_008190.
* Tetrahydrobiopterin <=> 7,8-Dihydrobiopterin. Tetrahydrobiopterin + NADP+ <=> 7,8-Dihydrobiopterin + NADPH + H+ (R11765, EC 1.5.1.3). Catalysed by dihydrofolate reductase: HU734_001960.
* L-Ornithine <=> L-Proline. L-Ornithine <=> L-Proline + Ammonia (R00671, EC 4.3.1.12). Catalysed by ornithine cyclodeaminase: HU734_017165.
* O-Acetyl-L-serine <=> S-Sulfo-L-cysteine. O-Acetyl-L-serine + Thiosulfate <=> S-Sulfo-L-cysteine + Acetate (R03132, EC 2.5.1.144). Catalysed by S-sulfo-L-cysteine synthase (O-acetyl-L-serine-dependent): cysM (HU734_019195).
* Naringenin <=> Naringenin 7-O-beta-D-glucoside. Naringenin 7-O-beta-D-glucoside + H2O <=> Naringenin + beta-D-Glucose (R13081, EC 3.2.1.21). Catalysed by beta-glucosidase: bglX.
* Tyramine <=> 4-Hydroxyphenylacetaldehyde. Tyramine + H2O + Oxygen <=> 4-Hydroxyphenylacetaldehyde + Ammonia + Hydrogen peroxide (R02382, EC 1.4.3.4). Catalysed by monoamine oxidase: HU734_003025.
* (2S)-3-Sulfolactaldehyde <=> (S)-3-Sulfolactate. (2S)-3-Sulfolactaldehyde + NAD+ + H2O <=> (S)-3-Sulfolactate + NADH + H+ (R11677, EC 1.2.1.97). Catalysed by 3-sulfolactaldehyde dehydrogenase: HU734_012215.
* (S)-4-Hydroxymandelonitrile <=> Dhurrin. Dhurrin + H2O <=> (S)-4-Hydroxymandelonitrile + beta-D-Glucose (R10035, EC 3.2.1.21). Catalysed by beta-glucosidase: bglX.
* Reduced FMN <=> FMN. Reduced FMN + NADP+ <=> FMN + NADPH + H+ (R05706, EC 1.5.1.38). Catalysed by FMN reductase: msuE.
* Reduced FMN <=> Dimethylbenzimidazole. Reduced FMN + Oxygen <=> Dimethylbenzimidazole + D-Erythrose 4-phosphate + H2O (R09083, EC 1.13.11.79). Catalysed by 5,6-dimethylbenzimidazole synthase: bluB (HU734_007120).
* Reduced FMN <=> Prenylated FMNH2. Dimethylallyl phosphate + Reduced FMN <=> Prenylated FMNH2 + Orthophosphate (R11225, EC 2.5.1.129). Catalysed by flavin prenyltransferase: ubiX.
* Methylamine <=> Formaldehyde. Methylamine + H2O + 2 Amicyanin <=> Formaldehyde + Ammonia + 2 Reduced amicyanin + 2 H+ (R00606, EC 1.4.9.1). Catalysed by quinohemoprotein amine dehydrogenase: peaA (HU734_013230).
* S-(Hydroxymethyl)glutathione <=> S-Formylglutathione. S-(Hydroxymethyl)glutathione + NAD+ <=> S-Formylglutathione + NADH + H+ (R06983, EC 1.1.1.284). Catalysed by S-(hydroxymethyl)glutathione dehydrogenase / alcohol dehydrogenase: HU734_006530.
* S-Formylglutathione <=> Formate. S-Formylglutathione + H2O <=> Formate + Glutathione (R00527, EC 3.1.2.12). Catalysed by S-formylglutathione hydrolase: fghA (HU734_006535).
* 5,6,7,8-Tetrahydromethanopterin + Formaldehyde <=> 5,10-Methylenetetrahydromethanopterin. 5,6,7,8-Tetrahydromethanopterin + Formaldehyde <=> 5,10-Methylenetetrahydromethanopterin + H2O (R08058, EC 4.2.1.147). Catalysed by 5,6,7,8-tetrahydromethanopterin hydro-lyase: fae (HU734_015060).
* Trimethylamine <=> Trimethylamine N-oxide. Trimethylamine + NADPH + H+ + Oxygen <=> Trimethylamine N-oxide + NADP+ + H2O (R05623, EC 1.14.13.148). Catalysed by trimethylamine monooxygenase: HU734_002510.
* D-Galacturonate <=> D-Galactaro-1,5-lactone. D-Galacturonate + NAD+ <=> D-Galactaro-1,5-lactone + NADH + H+ (R10841, EC 1.1.1.203). Catalysed by uronate dehydrogenase: HU734_019355.
* Molybdoenzyme molybdenum cofactor <=> Guanylyl molybdenum cofactor. Molybdoenzyme molybdenum cofactor + GTP <=> Guanylyl molybdenum cofactor + Diphosphate (R11581, EC 2.7.7.77). Catalysed by molybdenum cofactor guanylyltransferase: mobA (HU734_013255).
* Molybdoenzyme molybdenum cofactor <=> Cytidylyl molybdenum cofactor. Molybdoenzyme molybdenum cofactor + CTP <=> Cytidylyl molybdenum cofactor + Diphosphate (R11582, EC 2.7.7.76). Catalysed by molybdenum cofactor cytidylyltransferase: HU734_012415.
* Dopamine <=> 3,4-Dihydroxyphenylacetaldehyde. Dopamine + H2O + Oxygen <=> 3,4-Dihydroxyphenylacetaldehyde + Ammonia + Hydrogen peroxide (R04300, EC 1.4.3.4). Catalysed by monoamine oxidase: HU734_003025.
* 3-Methoxytyramine <=> 3-Methoxy-4-hydroxyphenylacetaldehyde. 3-Methoxytyramine + H2O + Oxygen <=> 3-Methoxy-4-hydroxyphenylacetaldehyde + Hydrogen peroxide + Ammonia (R04890, EC 1.4.3.4). Catalysed by monoamine oxidase: HU734_003025.
* 5-Oxoproline <=> L-Glutamate. ATP + 5-Oxoproline + 2 H2O <=> ADP + Orthophosphate + L-Glutamate (R00251, EC 3.5.2.9). Catalysed by 5-oxoprolinase (ATP-hydrolysing) subunit A: HU734_018860; 5-oxoprolinase (ATP-hydrolysing) subunit B: pxpB (HU734_018855); 5-oxoprolinase (ATP-hydrolysing) subunit C: HU734_018850.
* Propanoate <=> Propanoyl-CoA. ATP + Propanoate + CoA <=> ADP + Orthophosphate + Propanoyl-CoA (R00920, EC 6.2.1.13). Catalysed by acetate---CoA ligase (ADP-forming): HU734_015270.
* Propanoate <=> Propanoyl-CoA. ATP + Propanoate + CoA <=> AMP + Diphosphate + Propanoyl-CoA (R00925, EC 6.2.1.1, 6.2.1.17). Catalysed by acetyl-CoA synthetase: acs, HU734_009620; propionyl-CoA synthetase: HU734_016795.
* myo-Inositol 4-phosphate <=> myo-Inositol. myo-Inositol 4-phosphate + H2O <=> myo-Inositol + Orthophosphate (R01186, EC 3.1.3.25). Catalysed by myo-inositol-1(or 4)-monophosphatase: HU734_005140.
* Agmatine <=> N-Carbamoylputrescine. Agmatine + H2O <=> N-Carbamoylputrescine + Ammonia (R01416, EC 3.5.3.12). Catalysed by agmatine deiminase: HU734_021395, HU734_021410.
* N-Carbamoylputrescine <=> Putrescine. N-Carbamoylputrescine + H2O <=> Putrescine + CO2 + Ammonia (R01152, EC 3.5.1.53). Catalysed by N-carbamoylputrescine amidase: aguB (HU734_021400).
* 4-Aminobutyraldehyde <=> 4-Aminobutanoate. 4-Aminobutyraldehyde + NAD+ + H2O <=> 4-Aminobutanoate + NADH + H+ (R02549, EC 1.2.1.19, 1.2.1.-). Catalysed by aminobutyraldehyde dehydrogenase: HU734_004320, HU734_004425, HU734_004450; 4-guanidinobutyraldehyde dehydrogenase / NAD-dependent aldehyde dehydrogenase: HU734_000270.
* Putrescine <=> 4-Aminobutyraldehyde. Putrescine + Pyruvate <=> 4-Aminobutyraldehyde + L-Alanine (R08714, EC 2.6.1.113). Catalysed by putrescine---pyruvate transaminase: HU734_001670, HU734_015150.
* Carboxyspermidine <=> Spermidine. Carboxyspermidine <=> Spermidine + CO2 (R09081, EC 4.1.1.96). Catalysed by carboxynorspermidine decarboxylase: nspC.
* L-Noradrenaline <=> 3,4-Dihydroxymandelaldehyde. L-Noradrenaline + H2O + Oxygen <=> 3,4-Dihydroxymandelaldehyde + Ammonia + Hydrogen peroxide (R02532, EC 1.4.3.4). Catalysed by monoamine oxidase: HU734_003025.
* 3,4-Dihydroxymandelaldehyde <=> L-Adrenaline. L-Adrenaline + H2O + Oxygen <=> 3,4-Dihydroxymandelaldehyde + Methylamine + Hydrogen peroxide (R02919, EC 1.4.3.4). Catalysed by monoamine oxidase: HU734_003025.
* L-Metanephrine <=> 3-Methoxy-4-hydroxyphenylglycolaldehyde. L-Metanephrine + H2O + Oxygen <=> 3-Methoxy-4-hydroxyphenylglycolaldehyde + Hydrogen peroxide + Methylamine (R04894, EC 1.4.3.4). Catalysed by monoamine oxidase: HU734_003025.
* 3,4-Dihydroxymandelaldehyde <=> 3,4-Dihydroxyphenylethyleneglycol. 3,4-Dihydroxyphenylethyleneglycol + NAD+ <=> 3,4-Dihydroxymandelaldehyde + NADH + H+ (R04880, EC 1.1.1.1). Catalysed by alcohol dehydrogenase: HU734_003585; S-(hydroxymethyl)glutathione dehydrogenase / alcohol dehydrogenase: HU734_006530; alcohol dehydrogenase: yiaY (HU734_015570).
* L-Normetanephrine <=> 3-Methoxy-4-hydroxyphenylglycolaldehyde. L-Normetanephrine + H2O + Oxygen <=> 3-Methoxy-4-hydroxyphenylglycolaldehyde + Ammonia + Hydrogen peroxide (R04893, EC 1.4.3.4). Catalysed by monoamine oxidase: HU734_003025.
* Creatinine <=> N-Methylhydantoin. Creatinine + H2O <=> N-Methylhydantoin + Ammonia (R02922, EC 3.5.4.21). Catalysed by cytosine/creatinine deaminase: codA.
* L-Glutamate 5-semialdehyde <=> L-Glutamate. L-Glutamate 5-semialdehyde + NAD+ + H2O <=> L-Glutamate + NADH + H+ (R00245, EC 1.2.1.88). Catalysed by RHH-type transcriptional regulator, proline utilization regulon repressor / proline dehydrogenase / delta 1-pyrroline-5-carboxylate dehydrogenase: putA.
